tRNA metabolism in Saccharomyces cerevisiae S288C
Subsystem of The Consensus Genome-Scale Metabolic Model of Yeast (hongzhonglu/digital_cell_course), a genome-scale metabolic model of Saccharomyces cerevisiae S288C. It holds 22 reactions and 24 genes.

reaction | equation | compartment | EC | gene rule | PMID
r_0157: alanyl-tRNA synthetase | ATP + L-alanine + tRNA(Ala) -> Ala-tRNA(Ala) + AMP + diphosphate | cytoplasm | 6.1.1.7 | ALA1 [YOR335C] | 7761427
r_0209: arginyl-tRNA synthetase | ATP + L-arginine + tRNA(Arg) -> AMP + Arg-tRNA(Arg) + diphosphate | cytoplasm | 6.1.1.19 | YDR341C | -
r_0212: Asparaginyl-tRNA synthetase | ATP + L-asparagine + tRNA(Asn) -> AMP + Asn-tRNA(Asn) + diphosphate | cytoplasm | 6.1.1.22 | DED81 [YHR019C] | 9605503
r_0220: Aspartyl-tRNA synthetase | ATP + L-aspartate + tRNA(Asp) -> AMP + Asp-tRNA(Asp) + diphosphate | cytoplasm | 6.1.1.12 | DPS1 [YLL018C] | 3902099
r_0313: cysteinyl-tRNA synthetase | ATP + L-cysteine + tRNA(Cys) -> AMP + Cys-tRNA(Cys) + diphosphate | cytoplasm | 6.1.1.16 | CRS1 [YNL247W] | 9523015
r_0478: glutaminyl-tRNA synthetase | ATP + L-glutamine + tRNA(Gln) -> AMP + diphosphate + Gln-tRNA(Gln) | cytoplasm | 6.1.1.18 | GLN4 [YOR168W] | 2991203
r_0479: glutamyl-tRNA synthetase | ATP + L-glutamate + tRNA(Glu) -> AMP + diphosphate + Glu-tRNA(Glu) | cytoplasm | 6.1.1.17 | GUS1 [YGL245W] | -
r_0512: glycyl-tRNA synthetase | ATP + L-glycine + tRNA(Gly) -> AMP + diphosphate + Gly-tRNA(Gly) | cytoplasm | 6.1.1.14 | GRS1 [YBR121C] or GRS2 [YPR081C] | 10874035
r_0539: histidyl-tRNA synthetase | ATP + L-histidine + tRNA(His) -> AMP + diphosphate + His-tRNA(His) | cytoplasm | 6.1.1.21 | HTS1 [YPR033C] | 1459448
r_0665: isoleucyl-tRNA synthetase | ATP + L-isoleucine + tRNA(Ile) -> AMP + diphosphate + Ile-tRNA(Ile) | cytoplasm | 6.1.1.5 | ILS1 [YBL076C] | 7619074
r_0701: leucyl-tRNA synthetase | ATP + L-leucine + tRNA(Leu) -> AMP + diphosphate + Leu-tRNA(Leu) | cytoplasm | 6.1.1.4 | CDC60 [YPL160W] | 9742237
r_0711: lysyl-tRNA synthetase | ATP + L-lysine + tRNA(Lys) -> AMP + diphosphate + Lys-tRNA(Lys) | cytoplasm | 6.1.1.6 | KRS1 [YDR037W] | 2903861
r_0712: lysyl-tRNA synthetase | ATP + L-lysine + tRNA(Lys) -> AMP + diphosphate + Lys-tRNA(Lys) | mitochondrion | 6.1.1.6 | MSK1 [YNL073W] | 2016746
r_0729: methionyl-tRNA synthetase | ATP + L-methionine + tRNA(Met) -> AMP + diphosphate + Met-tRNA(Met) | cytoplasm | 6.1.1.10 | MES1 [YGR264C] | 6304034
r_0852: phenylalanyl-tRNA synthetase | ATP + L-phenylalanine + tRNA(Phe) -> AMP + diphosphate + Phe-tRNA(Phe) | cytoplasm | 6.1.1.20 | FRS2 [YFL022C] and FRS1 [YLR060W] | 3049607
r_0941: prolyl-tRNA synthetase | ATP + L-proline + tRNA(Pro) -> AMP + diphosphate + Pro-tRNA(Pro) | cytoplasm | 6.1.1.15 | YHR020W | -
r_0995: seryl-tRNA synthetase | ATP + L-serine + tRNA(Ser) -> AMP + diphosphate + Ser-tRNA(Ser) | cytoplasm | 6.1.1.11 | SES1 [YDR023W] or DIA4 [YHR011W] | 3031581
r_1042: threonyl-tRNA synthetase | ATP + L-threonine + tRNA(Thr) -> AMP + diphosphate + Thr-tRNA(Thr) | cytoplasm | 6.1.1.3 | THS1 [YIL078W] | 2995918
r_1057: tryptophanyl-tRNA synthetase | ATP + L-tryptophan + tRNA(Trp) -> AMP + diphosphate + Trp-tRNA(Trp) | cytoplasm | 6.1.1.2 | WRS1 [YOL097C] | 9046085
r_1066: tyrosyl-tRNA synthetase | ATP + L-tyrosine + tRNA(Tyr) -> AMP + diphosphate + Tyr-tRNA(Tyr) | cytoplasm | 6.1.1.1 | TYS1 [YGR185C] | 8509419
r_1089: valyl-tRNA synthetase | ATP + L-valine + tRNA(Val) -> AMP + diphosphate + Val-tRNA(Val) | cytoplasm | 6.1.1.9 | VAS1 [YGR094W] | 3294828
r_1090: valyl-tRNA synthetase | ATP + L-valine + tRNA(Val) -> AMP + diphosphate + Val-tRNA(Val) | mitochondrion | 6.1.1.9 | VAS1 [YGR094W] | 3294828